PC (cumbof/muODE): L-cysteine degradation II
Organism: an organism or community that the file does not name
7 reactions and 4 genes.

1. L-cystathionine cysteine-lyase (deaminating; 2-oxobutanoate-forming) (rxn00742_c0), EC 4.4.1.1, 4.4.1.28
   H2O + Cystathionine => NH3 + 2-Oxobutyrate + L-Cysteine  (cytosol)
   Genes: CP102288_1_1921 or CP102288_1_1949 or CP102288_1_2708 or CP102288_1_483

2. L-Cysteine hydrogen-sulfide-lyase (deaminating; pyruvate-forming) (rxn00566_c0), EC 4.4.1.13
   H2O + L-Cysteine => Pyruvate + H+ + NH3 + H2S  (cytosol)
   Genes: CP102288_1_1921 or CP102288_1_1949 or CP102288_1_2708 or CP102288_1_483

3. L-Cystine L-Cysteine-lyase (deaminating) (rxn01735_c0), EC 4.4.1.13
   H2O + L-Cystine <=> Pyruvate + NH3 + Thiocysteine  (cytosol)
   Genes: CP102288_1_1921 or CP102288_1_1949 or CP102288_1_2708 or CP102288_1_483

4. Selenomethionine methanethiol-lyase (deaminating) (rxn03263_c0), EC 4.4.1.1, 4.4.1.28
   H2O + Selenomethionine <=> NH3 + 2-Oxobutyrate + Methaneselenol  (cytosol)
   Genes: CP102288_1_1921 or CP102288_1_1949 or CP102288_1_2708 or CP102288_1_483

5. Selenocystathionine Lysteine-lyase (deaminating) (rxn03374_c0), EC 4.4.1.1, 4.4.1.28
   H2O + Selenocystathionine <=> NH3 + 2-Oxobutyrate + Selenocysteine  (cytosol)
   Genes: CP102288_1_1921 or CP102288_1_1949 or CP102288_1_2708 or CP102288_1_483

6. 2-Aminobut-2-enoate aminohydrolase (spontaneous) (rxn14167_c0), EC 4.4.1.1, 4.4.1.28
   H2O + 2-Aminobut-2-enoate => NH3 + 2-Oxobutyrate  (cytosol)
   Genes: CP102288_1_1921 or CP102288_1_1949 or CP102288_1_2708 or CP102288_1_483

7. 2-iminopropanoate deaminase (rxn44493_c0), EC 3.5.99.10
   H2O + 2-iminiopropanoate => Pyruvate + NH3  (cytosol)

Genes: CP102288_1_1921, CP102288_1_1949, CP102288_1_2708, CP102288_1_483